One subsystem of C_beijerinckii_791 (DriesClose/Validation-PaRMMoSaHN), a genome-scale metabolic model of an organism or community that the file does not name: 31 reactions and 12 genes.

1. Succinyl-CoA:acetyl-CoA C-acyltransferase, EC 2.3.1.9, 2.3.1.16
   CoA + 3-Oxoadipyl-CoA => Acetyl-CoA + Succinyl-CoA  (cytosol)
   Genes: HFBJIN_02335 or HFBJIN_18645

2. acetyl-CoA:propanoyl-CoA 2-C-acetyltransferase, EC 2.3.1.9, 2.3.1.16
   Acetyl-CoA + Propionyl-CoA <=> CoA + 2-Methylacetoacetyl-CoA  (cytosol)
   Genes: HFBJIN_02335 or HFBJIN_18645

3. (2S,3S)-3-hydroxy-2-methylbutanoyl-CoA:NAD+ oxidoreductase, EC 1.1.1.178
   NAD + 2-methyl-3-hydroxy-butyryl-CoA <=> H+ + NADH + 2-Methylacetoacetyl-CoA  (cytosol)
   Genes: HFBJIN_17195

4. 3-hydroxy-2-methylbutyryl-CoA-dehydrogenase, EC 1.1.1.178
   NAD + 3-Hydroxy-2-methyl-butyryl-CoA <=> 2 H+ + NADH + 2-Methylacetoacetyl-CoA  (cytosol)
   Genes: HFBJIN_17195

5. butanoyl-CoA:acetyl-CoA C-butanoyltransferase, EC 2.3.1.9, 2.3.1.16
   Acetyl-CoA + Butyryl-CoA <=> CoA + 3-Oxohexanoyl-CoA  (cytosol)
   Genes: HFBJIN_02335 or HFBJIN_18645

6. Octanoyl-CoA:acetyl-CoA C-acyltransferase, EC 2.3.1.9, 2.3.1.16
   Acetyl-CoA + Octanoyl-CoA <=> CoA + 3-Oxodecanoyl-CoA  (cytosol)
   Genes: HFBJIN_02335 or HFBJIN_18645

7. myristoyl-CoA:acetylCoA C-myristoyltransferase, EC 2.3.1.9, 2.3.1.16
   Acetyl-CoA + Myristoyl-CoA <=> CoA + 3-Oxopalmitoyl-CoA  (cytosol)
   Genes: HFBJIN_02335 or HFBJIN_18645

8. Decanoyl-CoA:acetyl-CoA C-acyltransferase, EC 2.3.1.9, 2.3.1.16
   Acetyl-CoA + Decanoyl-CoA <=> CoA + 3-Oxododecanoyl-CoA  (cytosol)
   Genes: HFBJIN_02335 or HFBJIN_18645

9. Hexanoyl-CoA:acetyl-CoA C-acyltransferase, EC 2.3.1.9, 2.3.1.16
   Acetyl-CoA + Hexanoyl-CoA <=> CoA + 3-Oxooctanoyl-CoA  (cytosol)
   Genes: HFBJIN_02335 or HFBJIN_18645

10. rxn03796, EC 2.3.1.9, 2.3.1.16
   CoA + Benzoyl acetyl-CoA <=> H+ + Acetyl-CoA + Benzoyl-CoA  (cytosol)
   Genes: HFBJIN_02335 or HFBJIN_18645

11. Acyl-CoA:acetyl-CoA C-acyltransferase, EC 2.3.1.9, 2.3.1.16
   Acetyl-CoA + Acyl-CoA <=> CoA + 3-Oxoacyl-CoA  (cytosol)
   Genes: HFBJIN_02335 or HFBJIN_18645

12. Lauroyl-CoA:acetyl-CoA C-acyltransferase, EC 2.3.1.9, 2.3.1.16
   Acetyl-CoA + Lauroyl-CoA <=> CoA + 3-Oxotetradecanoyl-CoA  (cytosol)
   Genes: HFBJIN_02335 or HFBJIN_18645

13. rxn07681, EC 2.3.1.9, 2.3.1.16
   Acetyl-CoA + OPC6-CoA <=> CoA + 3-Oxo-OPC8-CoA  (cytosol)
   Genes: HFBJIN_02335 or HFBJIN_18645

14. rxn07685, EC 2.3.1.9, 2.3.1.16
   Acetyl-CoA + OPC4-CoA <=> CoA + 3-Oxo-OPC6-CoA  (cytosol)
   Genes: HFBJIN_02335 or HFBJIN_18645

15. rxn07689, EC 2.3.1.9, 2.3.1.16
   Acetyl-CoA + (+)-7-Isojasmonic acid CoA <=> CoA + 3-Oxo-OPC4-CoA  (cytosol)
   Genes: HFBJIN_02335 or HFBJIN_18645

16. rxn07727, EC 2.3.1.9, 2.3.1.16
   Acetyl-CoA + (4Z,7Z,10Z,13Z,16Z,19Z)-Docosahexaenoyl-CoA <=> CoA + (6Z,9Z,12Z,15Z,18Z,21Z)-3-Oxotetracosahexa-6,9,12,15,18,21-enoyl-CoA  (cytosol)
   Genes: HFBJIN_02335 or HFBJIN_18645

17. rxn07743, EC 2.3.1.9, 2.3.1.16
   Acetyl-CoA + (4Z,7Z,10Z,13Z,16Z)-Docosapentaenoyl-CoA <=> CoA + (6Z,9Z,12Z,15Z,18Z)-3-Oxotetracosapenta-6,9,12,15,18-enoyl-CoA  (cytosol)
   Genes: HFBJIN_02335 or HFBJIN_18645

18. 7-methyl-3-oxo-6-octenoyl-CoA:acetyl-CoA C-acyltransferase, EC 2.3.1.9, 2.3.1.16
   CoA + 7-Methyl-3-oxo-6-octenoyl-CoA <=> Acetyl-CoA + 5-Methylhex-4-enoyl-CoA  (cytosol)
   Genes: HFBJIN_02335 or HFBJIN_18645

19. 3-methylcrotonyl-CoA:acetyl-CoA C-acyltransferase, EC 2.3.1.9, 2.3.1.16
   CoA + 5-Methyl-3-oxo-4-hexenoyl-CoA <=> H+ + Acetyl-CoA + Dimethylacryloyl-CoA  (cytosol)
   Genes: HFBJIN_02335 or HFBJIN_18645

20. L-Leucine:2-oxoglutarate aminotransferase, EC 2.6.1.42
   2-Oxoglutarate + L-Leucine <=> L-Glutamate + 4MOP  (cytosol)
   Genes: HFBJIN_05660

21. L-Valine:2-oxoglutarate aminotransferase, EC 2.6.1.42
   2-Oxoglutarate + L-Valine <=> L-Glutamate + 3-Methyl-2-oxobutanoate  (cytosol)
   Genes: HFBJIN_05660

22. L-Isoleucine:2-oxoglutarate aminotransferase, EC 2.6.1.42
   2-Oxoglutarate + L-Isoleucine <=> L-Glutamate + 3MOP  (cytosol)
   Genes: HFBJIN_05660

23. (S)-3-methyl-2-oxopentanoate:NAD+ 2-oxidoreductase (CoA-methylbutanoylating), EC 1.2.1.25
   NAD + CoA + 3MOP => CO2 + NADH + 2-Methylbutyryl-CoA  (cytosol)

24. 3-methyl-2-oxobutanoate:NAD+ oxidoreductase (CoA-mehtylpropanoylating), EC 1.2.1.25
   NAD + CoA + 3-Methyl-2-oxobutanoate => CO2 + NADH + Isobutyryl-CoA  (cytosol)

25. 4-methyl-2-oxopentanoate:NAD+ oxidoreductase (CoA-mehtylpropanoylating), EC 1.2.1.25
   NAD + CoA + 4MOP => CO2 + NADH + Isovaleryl-CoA  (cytosol)

26. (S)-3-Hydroxybutanoyl-CoA hydro-lyase, EC 4.2.1.55
   (S)-3-Hydroxybutyryl-CoA <=> H2O + Crotonyl-CoA  (cytosol)
   Genes: HFBJIN_01720 or HFBJIN_10555 or HFBJIN_23100

27. (3R)-3-Hydroxybutanoyl-CoA hydro-lyase, EC 4.2.1.55
   (R)-3-Hydroxybutanoyl-CoA <=> H2O + Crotonyl-CoA  (cytosol)
   Genes: HFBJIN_01720 or HFBJIN_10555 or HFBJIN_23100

28. rxn03874, EC 4.2.1.55
   H2O + H+ + Crotonyl-CoA <=> 3-Hydroxybutanoyl-CoA  (cytosol)
   Genes: HFBJIN_01720 or HFBJIN_10555 or HFBJIN_23100

29. 2-methyl-branched-chain-acyl-CoA:NAD+ 2-oxidoreductase, EC 1.3.8.5, 1.3.1.52
   H+ + NADH + Tiglyl-CoA => NAD + 2-Methylbutyryl-CoA  (cytosol)
   Genes: HFBJIN_01725 or HFBJIN_10560 or HFBJIN_14920 or HFBJIN_23090 or HFBJIN_26130

30. acetyl-CoA C-acyltransferase, putative / 3-ketoacyl-CoA thiolase, putative, EC 2.3.1.9, 2.3.1.16
   CoA + 3alpha,7alpha-Dihydroxy-5beta-24-oxocholestanoyl-CoA => Propionyl-CoA + Chenodeoxyglycocholoyl-CoA  (cytosol)
   Genes: HFBJIN_02335 or HFBJIN_18645

31. 3-ketoacyl-CoA thiolase, EC 2.3.1.9, 2.3.1.16
   CoA + 3-Oxostearoyl-CoA => H+ + Acetyl-CoA + Palmitoyl-CoA  (cytosol)
   Genes: HFBJIN_02335 or HFBJIN_18645

Subsystem: L-isoleucine degradation I